One subsystem of 1382925.3 (emmamglass/PATHGENN), a genome-scale metabolic model of Helicobacter pylori oki673: 13 reactions and 13 genes.
The model file names no subsystems; reactions are grouped by the subsystem or pathway that their identifiers have in BiGG, VMH, KEGG or MetaCyc, so a group may be only a fragment of its pathway.
The model names genes by KEGG entries, such as hpye:HPOKI154_02945. These are probably homologs, not this organism's own genes.

1. 5-phosphoribose isomerase, EC 5.3.1.6
   ribose-5-phosphate <-> D-Ribulose5-phosphate  (cytosol)
   Genes: hpye:HPOKI154_02945

2. Erythrose-4-Phosphate Epimerase, EC 5.1.3.1
   D-Ribulose5-phosphate <-> D-Xylulose5-phosphate  (cytosol)
   Genes: hpyd:HPOKI128_06225

3. Transketolase, EC 2.2.1.1
   D-Xylulose5-phosphate + alpha-D-Ribose 5-phosphate <-> Glyceraldehyde3-phosphate + Sedoheptulose7-phosphate  (cytosol)
   Genes: hpye:HPOKI154_01905

4. Transaldolase, EC 2.2.1.2
   Sedoheptulose7-phosphate + Glyceraldehyde3-phosphate <-> D-fructose-6-phosphate + D-Erythrose4-phosphate  (cytosol)
   Genes: hpyg:HPOKI673_07470

5. D-Fructose 6-phosphate:D-glyceraldehyde-3-phosphate glycolaldehyde transferase, EC 2.2.1.1
   D-Xylulose5-phosphate + D-Erythrose4-phosphate <-> Glyceraldehyde3-phosphate + 6-O-phosphonato-beta-D-fructofuranose  (cytosol)
   Genes: hpye:HPOKI154_01905

6. 2-Dehydro-3-Deoxy-D-Gluconate-6-Phosphate D-Glyceraldehyde-3-Phosphate-Lyase, EC 4.1.2.-, 4.1.2.14
   2-Keto-3-deoxy-6-phosphogluconate <-> Pyruvate + Glyceraldehyde3-phosphate  (cytosol)
   Genes: hpye:HPOKI154_05470

7. 2-Deoxy-D-Ribose-5-Phosphate Acetaldehyde-Lyase (D-Glyceraldehyde-3-Phosphate-Forming), EC 4.1.2.4
   deoxyribose-5-phosphate <-> Acetaldehyde + Glyceraldehyde3-phosphate  (cytosol)
   Genes: tid:Thein_0176

8. 5-phosphoribose pyrophosphorylase, EC 2.7.6.1
   ATP + ribose-5-phosphate <-> AMP + H+ + PRPP  (cytosol)
   Genes: hpye:HPOKI154_03765

9. Phosphoglucomutase, EC 5.4.2.2, 5.4.2.7
   Ribose 1-phosphate <-> alpha-D-Ribose 5-phosphate  (cytosol)
   Genes: hpye:HPOKI154_06445 or stur:STURON_00823 or hpyg:HPOKI673_05885

10. 6-phosphoglucose dehydrogenase, EC 1.1.1.49
   NADP + beta-D-Glucose 6-phosphate <-> 6-phospho-D-glucono-1-5-lactone + NADPH + H+  (cytosol)
   Genes: hpye:HPOKI154_05480

11. 6-Phosphogluconolactonase, EC 3.1.1.31
   H2O + 6-phospho-D-glucono-1-5-lactone <-> H+ + 6-Phospho-D-gluconate  (cytosol)
   Genes: hpyd:HPOKI128_05195

12. 6-Phospho-D-gluconate hydro-lyase(2-dehydro-3-deoxy-6-phospho-D-gluconate-forming), EC 4.2.1.12
   6-Phospho-D-gluconate -> 2-Dehydro-3-deoxy-D-galactonate 6-phosphate + H2O  (cytosol)
   Genes: hpye:HPOKI154_05475

13. 2-Deoxy-D-ribose 1-phosphate 1,5-phosphomutase, EC 5.4.2.7
   deoxyribose-1-phosphate <-> deoxyribose-5-phosphate  (cytosol)
   Genes: hpyg:HPOKI673_05885

Genes: hpye:HPOKI154_02945, hpye:HPOKI154_03765, hpye:HPOKI154_05475, hpye:HPOKI154_06445, stur:STURON_00823, hpyg:HPOKI673_05885, hpyg:HPOKI673_07470, hpye:HPOKI154_05470, hpye:HPOKI154_05480, hpyd:HPOKI128_05195, hpyd:HPOKI128_06225, hpye:HPOKI154_01905, tid:Thein_0176

Subsystem: Pentose phosphate pathway